One subsystem of L_lactis_3A (DriesClose/Validation-PaRMMoSaHN), a genome-scale metabolic model of an organism or community that the file does not name: 7 reactions and 5 genes.

1. ATP:L-aspartate 4-phosphotransferase, EC 2.7.2.4
   ATP + L-Aspartate <-> ADP + 4-Phospho-L-aspartate  (cytosol)
   Genes: EABAIN_04025

2. L-Aspartate-4-semialdehyde:NADP+ oxidoreductase (phosphorylating), EC 1.2.1.11
   Phosphate + NADP + L-Aspartate4-semialdehyde <-> H+ + NADPH + 4-Phospho-L-aspartate  (cytosol)
   Genes: EABAIN_08735

3. L-Homoserine:NAD+ oxidoreductase, EC 1.1.1.3
   H+ + NADH + L-Aspartate4-semialdehyde -> NAD + L-Homoserine  (cytosol)
   Genes: EABAIN_06180

4. ATP:L-homoserine O-phosphotransferase, EC 2.7.1.39
   ATP + L-Homoserine -> H+ + ADP + O-Phospho-L-homoserine  (cytosol)
   Genes: EABAIN_06185

5. O-phospho-L-homoserine phosphate-lyase (adding water;L-threonine-forming), EC 4.2.3.1
   H2O + O-Phospho-L-homoserine <-> Phosphate + L-Threonine  (cytosol)
   Genes: EABAIN_11610

6. L-Homoserine:NADP+ oxidoreductase, EC 1.1.1.3
   H+ + NADPH + L-Aspartate4-semialdehyde -> NADP + L-Homoserine  (cytosol)
   Genes: EABAIN_06180

7. O-Phospho-4-hydroxy-L-threonine phospho-lyase (adding water), EC 4.2.3.1
   H2O + 4-(Phosphonooxy)-threonine <-> Phosphate + 4-Hydroxy-L-threonine  (cytosol)
   Genes: EABAIN_11610

Subsystem: THRBIOSYN-GS